Bacteroides sp. D2 (cgj-tang/MAMBO_MCMC_run): Nucleotide Metabolism
Organism: Bacteroides sp. D2
3 reactions and 3 genes.
The model file names no subsystems; reactions are grouped by the subsystem or pathway that their identifiers have in BiGG, VMH, KEGG or MetaCyc, so a group may be only a fragment of its pathway.

1. adenylate kinase (Inorganic triphosphate), EC 2.7.4.3
   AMP + triphosphate(5-) ⇌ ADP + Diphosphate  (cytosol)
   Genes: 0000000.0.peg.1135 [g56]

2. Phosphoribosylaminoimidazole carboxylase, EC 4.1.1.21
   5-amino-1-(5-phospho-D-ribosyl)imidazole + ATP + Bicarbonate → 5-amino-1-(5-phospho-D-ribosyl)imidazole-4-carboxylate + ADP + proton + hydrogenphosphate  (cytosol)
   Genes: 556259.3.peg.4906 [g96]

3. CTP synthase (NH3), EC 6.3.4.2
   ATP + Ammonium + UTP → ADP + CTP + 2 proton + hydrogenphosphate  (cytosol)
   Genes: 0000000.0.peg.4337 [g228]